Path2Models BMID000000142048: Reactions with no subsystem (part 2 of 3)
Organism: Haemophilus influenzae (strain PittEE)
489 reactions and 317 genes.

reaction | equation | compartment | EC | gene rule | PMID
2-oxoglutarate:[dihydrolipoyllysine-residue succinyltransferase]-lipoyllysine 2-oxidoreductase (decarboxylating, acceptor-succinylating) | 2 H(+) + 2-oxoglutarate + Enzyme N6-(lipoyl)lysine <=> CO(2) + [Dihydrolipoyllysine-residue succinyltransferase] S-succinyldihydrolipoyllysine | intracellular | 1.2.4.2 | CGSHiEE_03740 or CGSHiEE_03745 or CGSHiEE_03895 | -
R09094 | H(+) + formate <=> CO(2) + H2 | intracellular | - | CGSHiEE_03275 or CGSHiEE_03280 or CGSHiEE_03285 or CGSHiEE_03290 or MetaCyc_GJDD_242_MONOMER | -
RXN-13158.c | NAD(+) + (2R,3S)-3-isopropylmalate(2-) <=> NADH(2-) + CO(2) + 4-methyl-2-oxopentanoate | intracellular | 1.1.1.85 | CGSHiEE_07030 or MetaCyc_GJDD_1299_MONOMER | -
MNXR22038_i | H(+) + a reduced hydrogenase 3 + CO(2) <=> an oxidized hydrogenase 3 + formate | intracellular | - | MetaCyc_GJDD_628_MONOMER or MetaCyc_GJDD_629_MONOMER | -
MNXR62576_i | 2 H(+) + a reduced hydrogenase 3 <=> an oxidized hydrogenase 3 + H2 | intracellular | - | - | -
Formyl-L-methionyl peptide amidohydrolase | H2O + formyl-L-methionyl peptide <=> H(+) + formate + methionyl peptide | intracellular | 3.5.1.88 | MetaCyc_GJDD_1696_MONOMER or MetaCyc_GJDD_1708_MONOMER | -
glycinamide ribonucleotide transformylase | H(+) + N(2)-formyl-N(1)-(5-phospho-D-ribosyl)glycinamide(2-) + ADP + phosphate <=> ATP + formate + N(1)-(5-phospho-D-ribosyl)glycinamide(1-) | intracellular | 2.1.2.- | - | -
MNXR57577_i | 3 H(+) + 5'-deoxyadenosine + formate + L-methionine zwitterion + 4-amino-2-methyl-5-phosphonatomethylpyrimidine(2-) + carbon monoxide <=> S-adenosyl-L-methionine + 5-amino-1-(5-phosphonato-D-ribosyl)imidazol-3-ium | intracellular | 4.1.99.17 | - | -
MNXR64212_i | H(+) + S-adenosyl-L-homocysteine + a tRNA containing 5-methyluridine54 <=> S-adenosyl-L-methionine + a tRNA uridine54 | intracellular | 2.1.1.35 | MetaCyc_GJDD_1440_MONOMER | -
MNXR57388_i | H(+) + N2-methylguanine2445 in 23S rRNA + S-adenosyl-L-homocysteine <=> guanine2445 in 23S rRNA + S-adenosyl-L-methionine | intracellular | 2.1.1.173 | MetaCyc_GJDD_509_MONOMER | -
MNXR57541_i | H(+) + S-adenosyl-L-homocysteine + N1-methylguanine9 in tRNA <=> guanine9 in tRNA + S-adenosyl-L-methionine | intracellular | 2.1.1.221 | MetaCyc_GJDD_429_MONOMER | -
MNXR57540_i | H(+) + S-adenosyl-L-homocysteine + N1-methylguanine37 in tRNA <=> guanine37 in tRNA + S-adenosyl-L-methionine | intracellular | 2.1.1.228 | MetaCyc_GJDD_429_MONOMER | -
MNXR24120_i | 2 H(+) + an epoxyqueuosine34 in tRNA + adenine + L-methionine zwitterion <=> a 7-aminomethyl-7-deazaguanosine34 in tRNA + S-adenosyl-L-methionine | intracellular | 2.4.99.17 | MetaCyc_GJDD_350_MONOMER | -
MNXR63854_i | 7-ammoniomethyl-7-deazaguanine + a guanine34 in tRNA <=> a 7-aminomethyl-7-deazaguanosine34 in tRNA + guanine | intracellular | 2.4.2.29 | MetaCyc_GJDD_351_MONOMER or MetaCyc_GJDD_353_MONOMER | -
MNXR24172_i | H2O + guanosine <=> aldehydo-D-ribose + guanine | intracellular | 3.2.2.1 | - | -
MNXR6175_i | H2O + uridine <=> uracil + aldehydo-D-ribose | intracellular | 3.2.2.3 | - | -
MNXR20082_i | H2O + adenosine <=> adenine + aldehydo-D-ribose | intracellular | 3.2.2.7 | - | -
MNXR22786_i | H(+) + ribose-1-arsenate + dihydrolipoate <=> lipoate + aldehydo-D-ribose + arsenite(1-) | intracellular | - | MetaCyc_GJDD_357_MONOMER | -
MNXR24255_i | beta-D-ribose <=> aldehydo-D-ribose | intracellular | - | - | -
MNXR62118_i | H(+) + ADP + D-ribose 5-phosphate <=> aldehydo-D-ribose + ATP | intracellular | 2.7.1.15 | MetaCyc_GJDD_84_MONOMER | -
MNXR5507_i | H2O + cytidine <=> aldehydo-D-ribose + cytosine | intracellular | 3.2.2.- | - | -
MNXR24028_i | H2O + arsenite(1-) + an oxidized glutaredoxin <=> a reduced glutaredoxin + arsenate(2-) | intracellular | 1.20.4.1 | MetaCyc_GJDD_357_MONOMER | -
MNXR20655_i | 2 glutathione + an oxidized glutaredoxin <=> glutathione disulfide(2-) + a reduced glutaredoxin | intracellular | 1.8.4.- | - | -
MNXR37677_i | purine ribonucleoside + arsenate(2-) <=> ribose-1-arsenate + purine nucleobase | intracellular | 2.4.2.1 | MetaCyc_GJDD_73_MONOMER | -
RXN-14029 | a purine 2'-deoxyribonucleoside: + phosphate <=> purine nucleobase + 2-deoxy-alpha-D-ribose 1-phosphate(2-) | intracellular | - | MetaCyc_GJDD_73_MONOMER | -
MNXR37237_i | purine ribonucleoside + phosphate <=> alpha-D-ribose 1-phosphate(2-) + purine nucleobase | intracellular | 2.4.2.1 | MetaCyc_GJDD_73_MONOMER | -
ATP:3'-dephospho-CoA 5-triphosphoribosyltransferase | adenine + 2'-(5''-triphosphoribosyl)-3'-dephospho-CoA <=> ATP + 3'-dephospho-CoA(2-) | intracellular | 2.7.8.25 | MetaCyc_GJDD_616_MONOMER | -
MNXR21667_i | 5'-chloro-5'-deoxyadenosine + phosphate <=> 5-chloro-5-deoxyribose 1-phosphate + adenine | intracellular | 2.4.2.1 | MetaCyc_GJDD_73_MONOMER | -
MNXR21687_i | 5'-deoxy-5'-fluoroadenosine + phosphate <=> 5-fluoro-5-deoxy-D-ribose-1-phosphate + adenine | intracellular | 2.4.2.1 | MetaCyc_GJDD_73_MONOMER | -
MNXR24137_i | uracil + an AP(apurinic or apyrimidinic) site created by glycosylic bond cleavage <=> a DNA with uracil | intracellular | 3.2.2.27 | MetaCyc_GJDD_619_MONOMER | -
MNXR62085_i | H(+) + queuine + a guanine34 in tRNA <=> guanine + queuosine at position 34 of a tRNA | intracellular | 2.4.2.29 | MetaCyc_GJDD_351_MONOMER or MetaCyc_GJDD_353_MONOMER | -
MNXR49556_i | an epoxyqueuosine34 in tRNA <=> queuosine at position 34 of a tRNA | intracellular | - | - | -
MNXR62389_i | S-adenosyl-L-homocysteine + malonyl-CoA methyl ester <=> S-adenosyl-L-methionine + malonyl-CoA | intracellular | 2.1.1.197 | - | -
MNXR63875_i | a biotinylated [BCCP dimer] + malonyl-CoA <=> a carboxylated-biotinylated [BCCP dimer] + acetyl-CoA(4-) | intracellular | 6.4.1.2 | MetaCyc_GJDD_181_MONOMER or MetaCyc_GJDD_782_MONOMER or MetaCyc_GJDD_1313_MONOMER or MetaCyc_GJDD_1314_MONOMER | -
MNXR22346_i | H2O + 3-[(3aS,4S,5R,7aS)-5-hydroxy-7a-methyl-1-oxo-octahydro-1H-inden-4-yl]-3-oxopropanoyl-CoA <=> H(+) + 3-[(3aS,4S,5R,7aS)-5-hydroxy-7a-methyl-1-oxo-octahydro-1H-indene-4-carboxylate + acetyl-CoA(4-) | intracellular | 3.1.2.- | - | -
MNXR24111_i | CoA + a [pyruvate dehydrogenase E2 protein] N6-S-acetyldihydrolipoyl-L-lysine <=> a [pyruvate dehydrogenase E2 protein] N6-dihydrolipoyl-L-lysine + acetyl-CoA(4-) | intracellular | 2.3.1.12 | MetaCyc_GJDD_757_MONOMER or MetaCyc_GJDD_758_MONOMER | -
MNXR24110_i | H(+) + NADH(2-) + a [pyruvate dehydrogenase E2 protein] N6-lipoyl-L-lysine <=> a [pyruvate dehydrogenase E2 protein] N6-dihydrolipoyl-L-lysine + NAD(+) | intracellular | 1.8.1.4 | MetaCyc_GJDD_758_MONOMER or MetaCyc_GJDD_756_MONOMER | -
MNXR61938_i | DNA + NAD(+) + (deoxynucleotides)(m) <=> AMP + beta-nicotinamide D-ribonucleotide + (deoxynucleotides)(m) | intracellular | 6.5.1.2 | MetaCyc_GJDD_1219_MONOMER or MetaCyc_GJDD_1238_MONOMER | -
MNXR61937_i | diphosphate(3-) + AMP + deoxyribonucleotide <=> deoxyribonucleotide + ATP + (deoxynucleotides)(m) | intracellular | 6.5.1.1 | MetaCyc_GJDD_1142_MONOMER | -
fluoroacetaldehyde:NAD+ oxidoreductase | H2O + fluoroacetaldehyde + NAD(+) <=> 2 H(+) + NADH(2-) + fluoroacetate | intracellular | 1.2.1.69 | - | -
MNXR22348_i | NADH(2-) + H2O <=> (6S)-6beta-hydroxy-1,4,5,6-tetrahydronicotinamide adenine dinucleotide | intracellular | - | - | -
MNXR22349_i | NADH(2-) + H2O <=> (6R)-6beta-hydroxy-1,4,5,6-tetrahydronicotinamide adenine dinucleotide | intracellular | - | - | -
MNXR9877_i | 2 H(+) + AMP + NMNH <=> NADH(2-) + H2O | intracellular | 3.6.1.18, 3.6.1.22, 3.6.1.9 | MetaCyc_GJDD_156_MONOMER or MetaCyc_GJDD_158_MONOMER | -
L-Histidinol:NAD+ oxidoreductase | 3 H(+) + 2 NADH(2-) + L-histidine zwitterion <=> L-histidinol(1+) + H2O + 2 NAD(+) | intracellular | 1.1.1.23 | MetaCyc_GJDD_118_MONOMER | -
RXN0-7024 | (-)-ureidoglycolate + NAD(+) <=> oxalurate + NADH(2-) + H(+) | intracellular | - | - | -
MNXR22345_i | H(+) + NADH(2-) + 3-[(3aS,4S,5R,7aS)-5-hydroxy-7a-methyl-1-oxo-octahydro-1H-inden-4-yl]-3-oxopropanoyl-CoA <=> NAD(+) + 3-[(3aS,4S,5R,7aS)-5-hydroxy-7a-methyl-1-oxo-octahydro-1H-inden-4-yl]-3-hydroxypropanoyl-CoA | intracellular | 1.1.1.35 | - | -
MNXR22344_i | H2O + (2E)-3-[(3aS,4S,5R,7aS)-5-hydroxy-7a-methyl-1-oxo-octahydro-1H-inden-4-yl]prop-2-enoyl-CoA <=> 3-[(3aS,4S,5R,7aS)-5-hydroxy-7a-methyl-1-oxo-octahydro-1H-inden-4-yl]-3-hydroxypropanoyl-CoA | intracellular | 4.2.1.- | - | -
MNXR62675_i | H(+) + NADH(2-) + propanoyl-CoA <=> CoA + NAD(+) + propanal | intracellular | 1.2.1.- | - | -
MNXR23954_i | H(+) + NADH(2-) + a trans hexadecenoyl-[acp] <=> a palmitoyl-[acp] + NAD(+) | intracellular | 1.3.1.9 | - | -
MNXR37887_i | H2O + a palmitoyl-[acp] <=> H(+) + palmitate + holo-[acyl-carrier protein] | intracellular | 3.1.2.14 | - | -
MNXR37880_i | CO(2) + a 3-oxo-hexanoyl-[acp] + holo-[acyl-carrier protein] <=> a butyryl-[acp] + a malonyl-[acp] | intracellular | 2.3.1.41 | MetaCyc_GJDD_470_MONOMER or MetaCyc_GJDD_471_MONOMER or MetaCyc_GJDD_990_MONOMER | -
MNXR63792_i | H(+) + a butyryl-[acp] + malonyl-CoA <=> CoA + CO(2) + a 3-oxo-hexanoyl-[acp] | intracellular | 2.3.1.41 | MetaCyc_GJDD_470_MONOMER or MetaCyc_GJDD_471_MONOMER or MetaCyc_GJDD_990_MONOMER | -
MNXR11510_i | 2 H(+) + urea-1-carboxylate + ADP + phosphate <=> urea + CO(2) + H2O + ATP | intracellular | 6.3.4.6 | - | -
MNXR63219_i | H(+) + a 2(R)-hydroperoxy fatty acid <=> CO(2) + H2O + fatty aldehyde | intracellular | - | - | -
MNXR55224_i | H(+) + 1,4-dihydroxy-2-naphthoate + all-trans-Octaprenyl diphosphate <=> diphosphate(3-) + CO(2) + 2-demethylmenaquinol-8 | intracellular | 2.5.1.74 | MetaCyc_GJDD_80_MONOMER | -
MNXR20389_i | glycine + a [glycine-cleavage complex H protein] N6-lipoyl-L-lysine <=> a [glycine-cleavage complex H protein] N6-aminomethyldihydrolipoyl-L-lysine + CO(2) | intracellular | 1.4.4.2 | - | -
MNXR20390_i | a [glycine-cleavage complex H protein] N6-aminomethyldihydrolipoyl-L-lysine + (6S)-5,6,7,8-tetrahydrofolate <=> a [glycine-cleavage complex H protein] N6-dihydrolipoyl-L-lysine + NH4(+) + (6R)-5,10-methylenetetrahydrofolate | intracellular | 2.1.2.10 | - | -
MNXR23378_i | H(+) + NADH(2-) + a [glycine-cleavage complex H protein] N6-lipoyl-L-lysine <=> a [glycine-cleavage complex H protein] N6-dihydrolipoyl-L-lysine + NAD(+) | intracellular | 1.8.1.4 | - | -
MNXR23953_i | H(+) + NADH(2-) + a trans tetradec-2-enoyl-[acp] <=> a myristoyl-[acp] + NAD(+) | intracellular | 1.3.1.9 | - | -
MNXR37885_i | CO(2) + a 3-oxo-palmitoyl-[acp] + holo-[acyl-carrier protein] <=> a myristoyl-[acp] + a malonyl-[acp] | intracellular | 2.3.1.41 | - | -
MNXR64033_i | a cis-delta7-C26:1-[acp] + a malonyl-[acp] <=> a cis-delta9-3-oxo-C28:1-[acp] + CO(2) + holo-[acyl-carrier protein] | intracellular | 2.3.1.41 | MetaCyc_GJDD_470_MONOMER or MetaCyc_GJDD_471_MONOMER or MetaCyc_GJDD_990_MONOMER | -
MNXR64084_i | a cis-delta15-C34:1-[acp] + a malonyl-[acp] <=> a cis-delta17-3-oxo-C36:1-[acp] + CO(2) + holo-[acyl-carrier protein] | intracellular | 2.3.1.41 | MetaCyc_GJDD_470_MONOMER or MetaCyc_GJDD_471_MONOMER or MetaCyc_GJDD_990_MONOMER | -
MNXR37315_i | a 3-oxo-cis-Δ7-tetradecenoyl-[acp] + CO(2) + holo-[acyl-carrier protein] <=> a cis-Δ5-dodecenoyl-[acp] + a malonyl-[acp] | intracellular | 2.3.1.41 | MetaCyc_GJDD_470_MONOMER or MetaCyc_GJDD_471_MONOMER or MetaCyc_GJDD_990_MONOMER | -
MNXR24132_i | H(+) + a trans-Δ3-cis-Δ5-dodecenoyl-[acp] + NADPH <=> a cis-Δ5-dodecenoyl-[acp] + NADP(+) | intracellular | 1.3.1.10 | - | -
MNXR24130_i | H(+) + a 3-oxo-cis-Δ5-dodecenoyl-[acp] + NADPH <=> a 3R-hydroxy cis Δ5-dodecenoyl-[acp] + NADP(+) | intracellular | 1.1.1.100 | MetaCyc_GJDD_472_MONOMER | -
MNXR24131_i | a trans-Δ3-cis-Δ5-dodecenoyl-[acp] + H2O <=> a 3R-hydroxy cis Δ5-dodecenoyl-[acp] | intracellular | 4.2.1.59 | - | -
MNXR64011_i | H(+) + a cis,cis-delta13,31-3-oxo-C50:2-[acp] + NADPH <=> a cis,cis-delta13,31-3-hydroxy C50:2-[acp] + NADP(+) | intracellular | 1.1.1.100 | MetaCyc_GJDD_472_MONOMER | -
MNXR23868_i | H(+) + NADPH + a 3-oxo-octanoyl-[acp] <=> a (R)-3-hydroxyoctanoyl-[acp] + NADP(+) | intracellular | 1.1.1.100 | - | -
MNXR20007_i | H2O + a trans oct-2-enoyl-[acp] <=> a (R)-3-hydroxyoctanoyl-[acp] | intracellular | 4.2.1.59 | - | -
MNXR64037_i | H(+) + a cis,cis-delta9,21-3-oxo-C40:2-[acp] + NADPH <=> a cis,cis-delta9,21-3-hydroxyC40:2-[acp] + NADP(+) | intracellular | 1.1.1.100 | MetaCyc_GJDD_472_MONOMER | -
MNXR64025_i | H(+) + a cis,cis-delta17,35-3-oxo-C54:2-[acp] + NADPH <=> a cis,cis-delta17,35-3-hydroxyC54:2-[acp] + NADP(+) | intracellular | 1.1.1.100 | MetaCyc_GJDD_472_MONOMER | -
MNXR64058_i | H(+) + a cis,cis-delta5,17-3-oxo-C36:2-[acp] + NADPH <=> a cis,cis-delta5,17-3-hydroxyC36:2[acp] + NADP(+) | intracellular | 1.1.1.100 | MetaCyc_GJDD_472_MONOMER | -
MNXR64075_i | H(+) + a cis,cis-delta11,23-3-oxo-C42:2-[acp] + NADPH <=> a cis,cis-delta11,23-3-hydroxyC42:2-[acp] + NADP(+) | intracellular | 1.1.1.100 | MetaCyc_GJDD_472_MONOMER | -
RXN-14014 | (4S)-4-hydroxy-2,3,4,5-tetrahydro-(2S)-dipicolinate + NADPH + H(+) <=> (S)-2,3,4,5-tetrahydrodipicolinate(2-) + NADP(+) + H2O | intracellular | - | MetaCyc_GJDD_975_MONOMER or MetaCyc_GJDD_978_MONOMER | -
MNXR20718_i | an oxidized nitroaromatic compound + NADPH <=> a reduced nitroaromatic compound + NADP(+) | intracellular | 1.-.-.- | MetaCyc_GJDD_792_MONOMER | -
MNXR3146_i | H(+) + (S)-2-hydroxy-2-ethyl-3-oxobutanoate + NADPH <=> (2R,3R)-2,3-dihydroxy-3-methylpentanoate + NADP(+) | intracellular | 1.1.1.86 | MetaCyc_GJDD_1610_MONOMER | -
MNXR5632_i | H(+) + oxalatosuccinate(3-) + NADPH <=> D-threo-isocitrate(3-) + NADP(+) | intracellular | 1.1.1.-, 1.1.1.42 | - | -
MNXR444_i | H2O + cis-aconitate(3-) <=> D-threo-isocitrate(3-) | intracellular | 4.2.1.3 | - | -
MNXR3069_i | D-threo-isocitrate(3-) + NADP(+) <=> CO(2) + 2-oxoglutarate + NADPH | intracellular | 1.1.1.42 | MetaCyc_GJDD_1299_MONOMER | -
2-Oxoglutarate carboxy-lyase | H(+) + 2-oxoglutarate <=> CO(2) + 4-oxobutanoate | intracellular | 4.1.1.71 | MetaCyc_GJDD_309_MONOMER | -
MNXR62640_i | 2 H(+) + 2-Methyl-4-amino-5-hydroxymethylpyrimidine diphosphate + 2-(2-carboxy-4-methylthiazol-5-yl)ethyl phosphate <=> diphosphate(3-) + CO(2) + thiamine(1+) monophosphate(2-) | intracellular | 2.5.1.3 | MetaCyc_GJDD_170_MONOMER | -
MNXR62641_i | 2 H(+) + 2-Methyl-4-amino-5-hydroxymethylpyrimidine diphosphate + (R,Z)- 2-(2-carboxy-4-methylthiazol-5(2H)-ylidene)ethyl phosphate <=> diphosphate(3-) + CO(2) + thiamine(1+) monophosphate(2-) | intracellular | 2.5.1.3 | MetaCyc_GJDD_170_MONOMER | -
MNXR63796_i | H(+) + a dodecanoyl-[acp] + malonyl-CoA <=> CoA + CO(2) + a 3-oxo-myristoyl-[acp] | intracellular | 2.3.1.41 | MetaCyc_GJDD_470_MONOMER or MetaCyc_GJDD_471_MONOMER or MetaCyc_GJDD_990_MONOMER | -
MNXR64009_i | a cis-delta17-C36:1-[acp] + a malonyl-[acp] <=> a cis-delta19-3-oxo-C38:1-[acp] + CO(2) + holo-[acyl-carrier protein] | intracellular | 2.3.1.41 | MetaCyc_GJDD_470_MONOMER or MetaCyc_GJDD_471_MONOMER or MetaCyc_GJDD_990_MONOMER | -
MNXR64020_i | a cis-delta11-3-oxo-C30:1-[acp] + CO(2) + holo-[acyl-carrier protein] <=> a cis-delta9-C28:1-[acp] + a malonyl-[acp] | intracellular | 2.3.1.41 | MetaCyc_GJDD_470_MONOMER or MetaCyc_GJDD_471_MONOMER or MetaCyc_GJDD_990_MONOMER | -
MNXR64045_i | a cis-delta5-C24:1-[acp] + a malonyl-[acp] <=> a cis-delta7-3-oxo-C26:1-[acp] + CO(2) + holo-[acyl-carrier protein] | intracellular | 2.3.1.41 | MetaCyc_GJDD_470_MONOMER or MetaCyc_GJDD_471_MONOMER or MetaCyc_GJDD_990_MONOMER | -
MNXR64034_i | a cis-delta11-C30:1-[acp] + a malonyl-[acp] <=> a cis-delta13-3-oxo-C32:1-[acp] + CO(2) + holo-[acyl-carrier protein] | intracellular | 2.3.1.41 | MetaCyc_GJDD_470_MONOMER or MetaCyc_GJDD_471_MONOMER or MetaCyc_GJDD_990_MONOMER | -
MNXR64047_i | a cis-delta13-C32:1-[acp] + a malonyl-[acp] <=> a cis-delta15-3-oxo-C34:1-[acp] + CO(2) + holo-[acyl-carrier protein] | intracellular | 2.3.1.41 | MetaCyc_GJDD_470_MONOMER or MetaCyc_GJDD_471_MONOMER or MetaCyc_GJDD_990_MONOMER | -
MNXR64038_i | a cis-docos-3-enoyl-[acp] + a malonyl-[acp] <=> a cis-delta5-3-oxo-C24:1-[acp] + CO(2) + holo-[acyl-carrier protein] | intracellular | 2.3.1.41 | MetaCyc_GJDD_470_MONOMER or MetaCyc_GJDD_471_MONOMER or MetaCyc_GJDD_990_MONOMER | -
MNXR61508_i | CO(2) + a 3-oxoacyl-[acp] + holo-[acyl-carrier protein] <=> a malonyl-[acp] + acyl-[acyl-carrier protein] | intracellular | 2.3.1.41 | MetaCyc_GJDD_470_MONOMER or MetaCyc_GJDD_471_MONOMER or MetaCyc_GJDD_990_MONOMER | -
MNXR47463_i | CO(2) + an acetoacetyl-[acp] + holo-[acyl-carrier protein] <=> acetyl-[acyl-carrier protein] + a malonyl-[acp] | intracellular | 2.3.1.41 | - | -
MNXR37931_i | a cis-Δ3-decenoyl-[acp] + a malonyl-[acp] <=> a 3-oxo-cis-Δ5-dodecenoyl-[acp] + CO(2) + holo-[acyl-carrier protein] | intracellular | - | - | -
MNXR37790_i | a 3-oxo-petroslinoyl-[acp] + CO(2) + holo-[acyl-carrier protein] <=> a Δ4-hexadecenoyl-[acp] + a malonyl-[acp] | intracellular | - | - | -
MNXR63775_i | H2O + a stearoyl-[acp] <=> H(+) + stearate + holo-[acyl-carrier protein] | intracellular | 3.1.2.14 | - | -
MNXR63793_i | H(+) + a hexanoyl-[acp] + malonyl-CoA <=> CoA + CO(2) + a 3-oxo-octanoyl-[acp] | intracellular | 2.3.1.41 | MetaCyc_GJDD_470_MONOMER or MetaCyc_GJDD_471_MONOMER or MetaCyc_GJDD_990_MONOMER | -
MNXR24112_i | H(+) + pyruvate + a [pyruvate dehydrogenase E2 protein] N6-lipoyl-L-lysine <=> CO(2) + a [pyruvate dehydrogenase E2 protein] N6-S-acetyldihydrolipoyl-L-lysine | intracellular | 1.2.4.1 | MetaCyc_GJDD_758_MONOMER | -
MNXR62612_i | Thiamine diphosphate + a [pyruvate dehydrogenase E2 protein] N6-S-acetyldihydrolipoyl-L-lysine <=> a [pyruvate dehydrogenase E2 protein] N6-lipoyl-L-lysine + 2-Hydroxyethyl-ThPP | intracellular | - | MetaCyc_GJDD_758_MONOMER | -
2-Acetolactate pyruvate-lyase (carboxylating) | pyruvate + 2-Hydroxyethyl-ThPP <=> H(+) + 2-acetyllactate + Thiamine diphosphate | intracellular | 2.2.1.6 | CGSHiEE_05520 or CGSHiEE_05525 or CGSHiEE_08430 | -
MNXR57101_i | H(+) + AMP + Thiamine diphosphate <=> ATP + thiamine(1+) | intracellular | 2.7.6.2 | - | -
MNXR5047_i | H2O + thiamine(1+) monophosphate(2-) <=> thiamine(1+) + phosphate | intracellular | 3.1.3.2 | MetaCyc_GJDD_95_MONOMER or MetaCyc_GJDD_96_MONOMER or MetaCyc_GJDD_1600_MONOMER | -
MNXR57132_i | H(+) + CO(2) + reduced ferredoxin <=> oxidized ferredoxin + H2O + carbon monoxide | intracellular | 1.2.7.4 | - | -
MNXR61853_i | CoA + a [methyl-Co(III) corrinoid Fe-S protein] + carbon monoxide <=> acetyl-CoA(4-) + a [Co(I) corrinoid Fe-S protein] | intracellular | 2.3.1.169 | - | -
MNXR20546_i | 5-methyltetrahydrofolate(2-) + a [Co(I) corrinoid Fe-S protein] <=> (6S)-5,6,7,8-tetrahydrofolate + a [methyl-Co(III) corrinoid Fe-S protein] | intracellular | 2.1.1.258 | - | -
MNXR62026_i | (6S)-5,6,7,8-tetrahydrofolate + N-formylmethionyl-tRNA(fMet) <=> 10-formyltetrahydrofolate(2-) + L-methionyl-tRNA(fMet) | intracellular | 2.1.2.9 | MetaCyc_GJDD_1695_MONOMER | -
R09093 | (6R)-5,10-methylenetetrahydrofolate + H2O <=> formaldehyde + (6S)-5,6,7,8-tetrahydrofolate | intracellular | - | - | -
methanol:hydrogen-peroxide oxidoreductase | 2 H2O + formaldehyde <=> methanol + hydrogen peroxide | intracellular | 1.11.1.21, 1.11.1.6, 1.11.1.7 | CGSHiEE_07335 | -
R03758 | 2 H(+) + L-2-amino-3-oxobutanoate <=> ammonioacetone + CO(2) | intracellular | 1.1.1.103 | - | -
MNXR19607_i | 2 H(+) + a [2-oxoglutarate dehydrogenase E2 protein] N6-lipoyl-L-lysine + 2-oxoglutarate <=> a [2-oxoglutarate dehydrogenase E2 protein] N6-S-succinyldihydrolipoyl-L-lysine + CO(2) | intracellular | 1.2.4.2 | MetaCyc_GJDD_727_MONOMER or MetaCyc_GJDD_728_MONOMER | -
MNXR63852_i | H(+) + a [2-oxoglutarate dehydrogenase E2 protein] N6-dihydrolipoyl-L-lysine + succinyl-CoA <=> CoA + a [2-oxoglutarate dehydrogenase E2 protein] N6-S-succinyldihydrolipoyl-L-lysine | intracellular | 2.3.1.61 | - | -
RXN-13835 | acyl-[acyl-carrier protein] + a reduced flavodoxin + dioxygen <=> a 7-hydroxy-long-chain acyl-[acp]: + an oxidized flavodoxin + H2O | intracellular | - | - | -
RXN-13837 | 7-oxoheptanoyl-[acyl-carrier-protein]: + an oxidized flavodoxin + H2O <=> a pimelyl-[acp] + a reduced flavodoxin + H(+) | intracellular | - | - | -
RXN-13834 | acyl-[acyl-carrier protein] + 2 a reduced flavodoxin + 3 dioxygen <=> a pimelyl-[acp] + an n-alkanal + 2 an oxidized flavodoxin + 3 H2O + H(+) | intracellular | - | - | -
RXN-13991 | a 7,8-dihydroxy-long-chain acyl-[acp]: + dioxygen + a reduced flavodoxin <=> 7-oxoheptanoyl-[acyl-carrier-protein]: + an n-alkanal + 2 H2O + an oxidized flavodoxin | intracellular | - | - | -
RXN-13836 | a 7-hydroxy-long-chain acyl-[acp]: + a reduced flavodoxin + dioxygen <=> a 7,8-dihydroxy-long-chain acyl-[acp]: + an oxidized flavodoxin + H2O | intracellular | - | - | -
MNXR24365_i | H2O + dATP + an oxidized flavodoxin <=> ATP + a reduced flavodoxin | intracellular | - | - | -
MNXR49917_i | S-adenosyl-L-methionine + a reduced flavodoxin + a [formate C acetyltransferase]-glycine <=> a [formate C acetyltransferase]-glycin -2-yl radical + a flavodoxin semiquinone + 5'-deoxyadenosine + L-methionine zwitterion | intracellular | 1.97.1.4 | MetaCyc_GJDD_464_MONOMER | -
MNXR20781_i | S-adenosyl-L-methionine + an inactive ribonucleoside triphosphate reductase <=> an active ribonucleoside triphosphate reductase + 5'-deoxyadenosine + L-methionine zwitterion | intracellular | 1.97.1.- | MetaCyc_GJDD_1166_MONOMER or MetaCyc_GJDD_1170_MONOMER | -
S-adenosyl-L-methionine:fluoride adenosyltransferase | 5'-deoxy-5'-fluoroadenosine + L-methionine zwitterion <=> S-adenosyl-L-methionine + fluoride | intracellular | 2.5.1.63 | - | -
MNXR62408_i | H(+) + 2-O-methylguanosine2251 in 23S rRNA + S-adenosyl-L-homocysteine <=> guanosine2251 in 23S rRNA + S-adenosyl-L-methionine | intracellular | 2.1.1.185 | MetaCyc_GJDD_1429_MONOMER | -
MNXR24845_i | S-adenosyl-L-homocysteine + N7-methylguanine46 in tRNA <=> guanine46 in tRNA + S-adenosyl-L-methionine | intracellular | 2.1.1.33 | MetaCyc_GJDD_246_MONOMER | -
MNXR49698_i | S-adenosyl-L-homocysteine + a methylated methyl acceptor <=> S-adenosyl-L-methionine + a demethylated methyl acceptor | intracellular | 2.1.1.- | - | -
MNXR24277_i | S-adenosyl-L-homocysteine + a methylated ribosomal protein L11 <=> S-adenosyl-L-methionine + a non-methylated ribosomal protein L11 | intracellular | - | MetaCyc_GJDD_1308_MONOMER or MetaCyc_GJDD_1310_MONOMER | -
R02961 | H(+) + DNA-6-Methyl-Amino-Purines + S-adenosyl-L-homocysteine <=> DNA-Adenines + S-adenosyl-L-methionine | intracellular | 2.1.1.72 | MetaCyc_GJDD_1098_MONOMER | -
MNXR61481_i | H(+) + S-adenosyl-L-homocysteine + a DNA-N4-methylcytosine <=> DNA-Cytosines + S-adenosyl-L-methionine | intracellular | 2.1.1.113 | MetaCyc_GJDD_1098_MONOMER | -
S-adenosyl-L-methionine:tRNA 5-methylaminomethyl-2-thiouridine methyltransferase | H(+) + S-adenosyl-L-homocysteine + tRNA containing 5-methylaminomethyl-2-thiouridylate <=> S-adenosyl-L-methionine + a tRNA containing 5-aminomethyl-2-thiouridine | intracellular | 2.1.1.61 | MetaCyc_GJDD_991_MONOMER or MetaCyc_GJDD_999_MONOMER | -
MNXR62487_i | H(+) + 2-O-methyluridine2552 in 23S rRNA + S-adenosyl-L-homocysteine <=> uridine2552 in 23S rRNA + S-adenosyl-L-methionine | intracellular | 2.1.1.166 | MetaCyc_GJDD_941_MONOMER | -
MNXR63596_i | thioredoxin + a protein-L-methionine-(S)-S-oxide <=> thioredoxin disulfide + H2O + L-methionine zwitterion | intracellular | 1.8.4.11 | MetaCyc_GJDD_927_MONOMER | -
MNXR61744_i | H2O + a protein with N-terminal methionine <=> L-methionine zwitterion + a peptide | intracellular | 3.4.11.18 | MetaCyc_GJDD_667_MONOMER | -
MNXR61806_i | H2O + peptidoglycan <=> N-acetylmuramate + a peptide | intracellular | 3.4.24.32, 3.5.1.28 | MetaCyc_GJDD_570_MONOMER | -
MNXR61741_i | H2O + protein polypeptide chain <=> an L-amino acid + a peptide | intracellular | 3.4.11.-, 3.4.11.13, 3.4.11.22, 3.4.11.23 | MetaCyc_GJDD_1414_MONOMER or MetaCyc_GJDD_1425_MONOMER | -
MNXR61739_i | H2O + a peptide <=> an L-amino acid + a peptide | intracellular | 3.4.11.1, 3.4.11.14, 3.4.11.16, 3.4.11.9, 3.4.16.5, 3.4.17.1, 3.4.17.18, 3.4.17.19 | MetaCyc_GJDD_1472_MONOMER or MetaCyc_GJDD_682_MONOMER or MetaCyc_GJDD_684_MONOMER | -
MNXR36924_i | an L-amino acid + L-aspartate(1-) <=> a dipetide with aspartate at N-terminal + H2O | intracellular | 3.4.13.21 | MetaCyc_GJDD_2_MONOMER | -
MNXR61746_i | H2O + tripeptide <=> an L-amino acid + dipeptide | intracellular | 3.4.11.4 | MetaCyc_GJDD_819_MONOMER or MetaCyc_GJDD_820_MONOMER | -
MNXR61783_i | oligopeptide <=> a peptide | intracellular | 3.4.21.83, 3.4.24.16, 3.4.24.70 | MetaCyc_GJDD_418_MONOMER or MetaCyc_GJDD_167_MONOMER or MetaCyc_GJDD_704_MONOMER or MetaCyc_GJDD_1339_MONOMER | -
MNXR61742_i | protein polypeptide chain <=> a peptide | intracellular | 3.4.11.15, 3.4.11.20, 3.4.11.21, 3.4.11.3, 3.4.11.6, 3.4.18.1, 3.4.21.-, 3.4.21.1, 3.4.21.10, 3.4.21.100, 3.4.21.102, 3.4.21.103, 3.4.21.106, 3.4.21.107, 3.4.21.108, 3.4.21.109, 3.4.21.112, 3.4.21.117, 3.4.21.118, 3.4.21.12, 3.4.21.19, 3.4.21.2, 3.4.21.20, 3.4.21.25, 3.4.21.26, 3.4.21.3, 3.4.21.34, 3.4.21.35, 3.4.21.36, 3.4.21.37, 3.4.21.39, 3.4.21.4, 3.4.21.48, 3.4.21.49, 3.4.21.50, 3.4.21.53, 3.4.21.57, 3.4.21.59, 3.4.21.61, 3.4.21.62, 3.4.21.63, 3.4.21.64, 3.4.21.65, 3.4.21.66, 3.4.21.67, 3.4.21.70, 3.4.21.71, 3.4.21.76, 3.4.21.78, 3.4.21.79, 3.4.21.80, 3.4.21.81, 3.4.21.82, 3.4.21.90, 3.4.21.91, 3.4.21.92, 3.4.21.93, 3.4.21.94, 3.4.21.96, 3.4.21.97, 3.4.21.99, 3.4.22.1, 3.4.22.10, 3.4.22.15, 3.4.22.16, 3.4.22.2, 3.4.22.25, 3.4.22.27, 3.4.22.3, 3.4.22.30, 3.4.22.31, 3.4.22.32, 3.4.22.33, 3.4.22.34, 3.4.22.35, 3.4.22.37, 3.4.22.38, 3.4.22.39, 3.4.22.41, 3.4.22.42, 3.4.22.43, 3.4.22.44, 3.4.22.46, 3.4.22.47, 3.4.22.48, 3.4.22.50, 3.4.22.51, 3.4.22.52, 3.4.22.6, 3.4.22.67, 3.4.22.7, 3.4.22.8, 3.4.23.1, 3.4.23.12, 3.4.23.16, 3.4.23.18, 3.4.23.19, 3.4.23.2, 3.4.23.20, 3.4.23.21, 3.4.23.22, 3.4.23.23, 3.4.23.24, 3.4.23.25, 3.4.23.26, 3.4.23.28, 3.4.23.29, 3.4.23.3, 3.4.23.30, 3.4.23.31, 3.4.23.32, 3.4.23.34, 3.4.23.40, 3.4.23.41, 3.4.23.42, 3.4.23.44, 3.4.23.47, 3.4.23.49, 3.4.23.5, 3.4.24.1, 3.4.24.11, 3.4.24.12, 3.4.24.15, 3.4.24.17, 3.4.24.18, 3.4.24.20, 3.4.24.21, 3.4.24.22, 3.4.24.23, 3.4.24.24, 3.4.24.25, 3.4.24.26, 3.4.24.27, 3.4.24.28, 3.4.24.29, 3.4.24.30, 3.4.24.31, 3.4.24.33, 3.4.24.34, 3.4.24.35, 3.4.24.36, 3.4.24.37, 3.4.24.38, 3.4.24.39, 3.4.24.40, 3.4.24.41, 3.4.24.42, 3.4.24.43, 3.4.24.44, 3.4.24.45, 3.4.24.46, 3.4.24.47, 3.4.24.48, 3.4.24.49, 3.4.24.50, 3.4.24.51, 3.4.24.52, 3.4.24.53, 3.4.24.54, 3.4.24.6, 3.4.24.60, 3.4.24.61, 3.4.24.62, 3.4.24.63, 3.4.24.65, 3.4.24.66, 3.4.24.67, 3.4.24.69, 3.4.24.72, 3.4.24.73, 3.4.24.74, 3.4.24.78, 3.4.24.81, 3.4.24.83, 3.4.24.85, 3.4.25.1, 5.3.4.1 | MetaCyc_GJDD_167_MONOMER or MetaCyc_GJDD_704_MONOMER or MetaCyc_GJDD_1339_MONOMER or MetaCyc_GJDD_722_MONOMER or MetaCyc_GJDD_726_MONOMER or MetaCyc_GJDD_1586_MONOMER | -
MNXR61807_i | H2O + protein polypeptide chain <=> a peptide | intracellular | 3.4.24.-, 3.4.24.55, 3.4.24.76, 3.4.24.77 | MetaCyc_GJDD_167_MONOMER or MetaCyc_GJDD_704_MONOMER or MetaCyc_GJDD_1339_MONOMER | -
2'-Deoxyribonucleoside diphosphate:oxidized-thioredoxin 2'-oxidoreductase | thioredoxin + ribonucleoside diphosphate <=> thioredoxin disulfide + H2O + 2'-deoxyribonucleoside diphosphate | intracellular | 1.17.4.1 | MetaCyc_GJDD_729_MONOMER or MetaCyc_GJDD_731_MONOMER | -
MNXR24363_i | H2O + dCTP(3-) + an oxidized flavodoxin <=> a reduced flavodoxin + CTP(3-) | intracellular | - | - | -
MNXR24364_i | H2O + an oxidized flavodoxin + dUTP(3-) <=> UTP (3-) + a reduced flavodoxin | intracellular | - | - | -
MNXR24366_i | H2O + dGTP(3-) + an oxidized flavodoxin <=> a reduced flavodoxin + GTP | intracellular | - | - | -
MNXR24870_i | diphosphate(3-) + a uridylylated PII protein <=> a PII protein + UTP (3-) | intracellular | 2.7.7.59 | MetaCyc_GJDD_668_MONOMER or MetaCyc_GJDD_669_MONOMER | -
CTP:N-acylneuraminate cytidylyltransferase | diphosphate(3-) + CMP-N-acyl-beta-neuraminate <=> N-acylneuraminate + CTP(3-) | intracellular | 2.7.7.43 | MetaCyc_GJDD_793_MONOMER | -
MNXR63860_i | H(+) + MoO2-molybdopterin cofactor + GTP <=> diphosphate(3-) + Mo(VI)-molybdopterin guanine dinucleotide | intracellular | 2.7.7.77 | MetaCyc_GJDD_1437_MONOMER | -
RXN66-483 | a 2-methyl branched 2,3,4-saturated fatty acid: + CoA + ATP <=> a 2-methyl branched 2,3,4-saturated fatty acyl-CoA: + diphosphate(3-) + AMP | intracellular | - | MetaCyc_GJDD_635_MONOMER or MetaCyc_GJDD_196_MONOMER or MetaCyc_GJDD_201_MONOMER | -
MNXR2015_i | diphosphate(3-) + AMP + linoleoyl-CoA(4-) <=> CoA + linoleate + ATP | intracellular | 6.2.1.3 | MetaCyc_GJDD_635_MONOMER or MetaCyc_GJDD_196_MONOMER or MetaCyc_GJDD_201_MONOMER | -
MNXR64141_i | diphosphate(3-) + AMP + a 3-methyl-branched 2,3,4-saturated fatty acyl-CoA <=> CoA + ATP + a 3-methyl-branched 2,3,4-saturated fatty acid | intracellular | 6.2.1.- | MetaCyc_GJDD_635_MONOMER or MetaCyc_GJDD_196_MONOMER or MetaCyc_GJDD_201_MONOMER | -
MNXR22988_i | diphosphate(3-) + AMP + acyl-CoA <=> CoA + ATP + oleate | intracellular | 6.2.1.3 | MetaCyc_GJDD_635_MONOMER or MetaCyc_GJDD_196_MONOMER or MetaCyc_GJDD_201_MONOMER | -
MNXR2010_i | diphosphate(3-) + AMP + oleoyl-CoA(4-) <=> CoA + ATP + oleate | intracellular | 6.2.1.3 | MetaCyc_GJDD_635_MONOMER or MetaCyc_GJDD_196_MONOMER or MetaCyc_GJDD_201_MONOMER | -
MNXR22341_i | diphosphate(3-) + AMP + 3-[(3aS,4S,7aS)-7a-methyl-1,5-dioxo-octahydro-1H-inden-4-yl]propanoyl-CoA <=> CoA + ATP + 9,17-dioxo-1,2,3,4,10,19-hexanorandrostan-5-oate | intracellular | 6.2.1.3 | MetaCyc_GJDD_635_MONOMER or MetaCyc_GJDD_196_MONOMER or MetaCyc_GJDD_201_MONOMER | -
MNXR55347_i | diphosphate(3-) + AMP + α-linolenoyl-CoA <=> CoA + ATP + alpha-linolenate | intracellular | 6.2.1.3 | MetaCyc_GJDD_635_MONOMER or MetaCyc_GJDD_196_MONOMER or MetaCyc_GJDD_201_MONOMER | -
MNXR61858_i | diphosphate(3-) + AMP + a 2,3,4-saturated fatty acyl CoA <=> CoA + ATP + a 2,3,4-saturated fatty acid | intracellular | 6.2.1.3 | MetaCyc_GJDD_635_MONOMER or MetaCyc_GJDD_196_MONOMER or MetaCyc_GJDD_201_MONOMER | -
MNXR62670_i | 2 H(+) + 3-oxocholest-4-en-26-oate + CoA + ATP <=> diphosphate(3-) + AMP + 3-oxocholest-4-en-26-oyl-CoA | intracellular | 6.2.1.3 | MetaCyc_GJDD_635_MONOMER or MetaCyc_GJDD_196_MONOMER or MetaCyc_GJDD_201_MONOMER | -
MNXR62726_i | diphosphate(3-) + AMP + eicosapentaenoyl-CoA <=> CoA + all-cis-5,8,11,14,17-icosapentaenoate + ATP | intracellular | 6.2.1.3 | MetaCyc_GJDD_635_MONOMER or MetaCyc_GJDD_196_MONOMER or MetaCyc_GJDD_201_MONOMER | -